Folate biosynthesis in Saccharomyces cerevisiae S288C
Subsystem of The Consensus Genome-Scale Metabolic Model of Yeast (hongzhonglu/digital_cell_course), a genome-scale metabolic model of Saccharomyces cerevisiae S288C. It holds 10 reactions and 8 genes.

1. 4-amino-4-deoxychorismate synthase, EC 2.6.1.85
   chorismate + L-glutamine => 4-amino-4-deoxychorismate + L-glutamate  (cytoplasm)
   Genes: ABZ1

2. 4-aminobenzoate synthase, EC 4.1.3.38
   4-amino-4-deoxychorismate => 4-aminobenzoate + H+ + pyruvate  (cytoplasm)
   Genes: ABZ2

3. dihydrofolate synthase, EC 6.3.2.12
   7,8-dihydropteroate + ATP + L-glutamate => ADP + dihydrofolic acid + H+ + phosphate  (cytoplasm)
   Genes: FOL3
   Evidence: PMID 11731153
   Note: MetaNetX ID curated (PR #220)

4. dihydrofolate reductase, EC 1.5.1.3
   dihydrofolic acid + H+ + NADPH => NADP(+) + THF  (cytoplasm)
   Genes: DFR1

5. dihydroneopterin aldolase, EC 2.5.1.15, 2.7.6.3, 4.1.2.25
   7,8-dihydroneopterin => 2-amino-6-(hydroxymethyl)-7,8-dihydropteridin-4-ol + glycolaldehyde  (mitochondrion)
   Genes: FOL1

6. dihydropteroate synthase, EC 2.5.1.15, 2.7.6.3, 4.1.2.25
   2-amino-6-(hydroxymethyl)-7,8-dihydropteridin-4-ol + 4-aminobenzoate => 7,8-dihydropteroate + H2O  (mitochondrion)
   Genes: FOL1
   Note: MetaNetX ID curated (PR #220)

7. GTP cyclohydrolase I, EC 3.5.4.16
   GTP + H2O => 7,8-dihydroneopterin 3'-triphosphate + formate + H+  (cytoplasm)
   Genes: FOL2

8. alkaline phosphatase (dihydroneopterin), EC 3.1.3.1, 3.1.3.54, 3.1.7.6
   7,8-dihydroneopterin 3'-triphosphate + 3 H2O => 7,8-dihydroneopterin + 2 H+ + 3 phosphate  (cytoplasm)
   Genes: PHO8
   Note: MetaNetX ID curated (PR #220)

9. dihydroneopterin triphosphate pyrophosphatase
   7,8-dihydroneopterin 3'-triphosphate + H2O => 7,8-dihydroneopterin 3'-phosphate + diphosphate + H+  (cytoplasm)

10. dihydroneopterin monophosphate dephosphorylase, EC 3.6.-.-
   7,8-dihydroneopterin 3'-phosphate + H2O => 7,8-dihydroneopterin + phosphate  (cytoplasm)
   Genes: GET3
   Note: MetaNetX ID curated (PR #220)

Genes: ABZ1, ABZ2, PHO8, DFR1, FOL3, FOL1, GET3, FOL2